O-Antigen nucleotide sugar biosynthesis - Staphylococcus aureus subsp. aureus USA300_TCH1516 (CA-MRSA)
KEGG pathway sax00541
Organism: Staphylococcus aureus subsp. aureus USA300_TCH1516 (CA-MRSA) (Prokaryotes > Bacteria > Bacilli > Staphylococcus)
Genes are placed on KEGG's reference pathway by orthology. The organism may not use every step.
Class: Metabolism > Glycan biosynthesis and metabolism

UDP-ManNAcA biosynthesis, UDP-GlcNAc => UDP-ManNAcA (module M01014, complete in this genome):
(1) UDP-N-acetyl-alpha-D-glucosamine <=> UDP-N-acetyl-D-mannosamine (R00420, EC 5.1.3.14). Catalysed by UDP-N-acetylglucosamine 2-epimerase (non-hydrolysing): cap5P (USA300HOU_0178), mnaA (USA300HOU_2101).
(2) UDP-N-acetyl-D-mannosamine => UDP-N-acetyl-D-mannosaminouronate. UDP-N-acetyl-D-mannosamine + 2 NAD+ + H2O <=> UDP-N-acetyl-D-mannosaminouronate + 2 NADH + 2 H+ (R03317, EC 1.1.1.336). Catalysed by UDP-N-acetyl-D-mannosaminuronic acid dehydrogenase: cap5O (USA300HOU_0177).

UDP-L-FucNAc biosynthesis, UDP-GlcNAc => UDP-L-FucNAc (module M00923, partly present):
(1) UDP-N-acetyl-alpha-D-glucosamine => UDP-2-acetamido-2,6-dideoxy-beta-L-arabino-hexos-4-ulose. UDP-N-acetyl-alpha-D-glucosamine <=> UDP-2-acetamido-2,6-dideoxy-beta-L-arabino-hexos-4-ulose + H2O (R09697, EC 4.2.1.115). Catalysed by UDP-N-acetylglucosamine 4,6-dehydratase: cap5E (USA300HOU_0167).
(2) UDP-2-acetamido-2,6-dideoxy-beta-L-arabino-hexos-4-ulose <=> UDP-2-acetamido-2,6-dideoxy-beta-L-lyxo-4-hexulose (R12553, EC 1.1.1.367). Catalysed by UDP-2-acetamido-2,6-beta-L-arabino-hexul-4-ose reductase: cap5F (USA300HOU_0168).
(3) UDP-2-acetamido-2,6-dideoxy-beta-L-lyxo-4-hexulose => UDP-2-acetamido-2,6-dideoxy-beta-L-talose. UDP-2-acetamido-2,6-dideoxy-beta-L-lyxo-4-hexulose + NADPH + H+ <=> UDP-2-acetamido-2,6-dideoxy-beta-L-talose + NADP+ (R12552, EC 1.1.1.367). Catalysed by UDP-2-acetamido-2,6-beta-L-arabino-hexul-4-ose reductase: cap5F.
(4) UDP-2-acetamido-2,6-dideoxy-beta-L-talose <=> UDP-N-acetyl-beta-L-fucosamine. Reaction R10676. No gene is listed for this step.

Further reactions:
N-Acetylneuraminate => N-Acetyl-D-mannosamine. N-Acetylneuraminate <=> N-Acetyl-D-mannosamine + Pyruvate (R01811, EC 4.1.3.3). Catalysed by N-acetylneuraminate lyase: nanA (USA300HOU_0335).
D-Glucose 1-phosphate <=> UDP-glucose. UTP + D-Glucose 1-phosphate <=> Diphosphate + UDP-glucose (R00289, EC 2.7.7.9). Catalysed by UTP--glucose-1-phosphate uridylyltransferase: galU (USA300HOU_2489).

Modules complete in this genome:
UDP-ManNAcA biosynthesis, UDP-GlcNAc => UDP-ManNAcA (M01014)
